glycine cleavage in an organism or community that the file does not name
Subsystem of GCA_036503815.1 (dienerlab/2026_strain_course), a genome-scale metabolic model of an organism or community that the file does not name. It holds 10 reactions and 9 genes.

1. pyruvate:NAD+ 2-oxidoreductase (CoA-acetylating), EC 1.2.1.104
   Pyruvate + NAD + CoA -> CO2 + NADH + Acetyl-CoA  (cytosol)
   Genes: AP027764_1_3708

2. glycine synthase, EC 1.4.1.27
   NAD + Glycine + Tetrahydrofolate -> CO2 + NH3 + NADH + 5-10-Methylenetetrahydrofolate  (cytosol)
   Genes: AP027764_1_863

3. Dihydrolipoamide:NAD+ oxidoreductase, EC 1.8.1.4
   NAD + Dihydrolipoamide <-> H+ + NADH + Lipoamide  (cytosol)
   Genes: AP027764_1_236 or AP027764_1_3511 or AP027764_1_3706 or AP027764_1_4291

4. 2-oxoadipate dehydrogenase complex, EC 1.2.4.2
   H+ + NAD + CoA + 2-Oxoadipate -> CO2 + NADH + Glutaryl-CoA  (cytosol)
   Genes: AP027764_1_236 or AP027764_1_3110 or AP027764_1_3111 or AP027764_1_3511 or AP027764_1_3706 or AP027764_1_4291

5. S-Aminomethyldihydrolipoylprotein:(6S)-tetrahydrofolate aminomethyltransferase (ammonia-forming), EC 2.1.2.10
   H2O + 5-10-Methenyltetrahydrofolate <-> H+ + 5-Formyltetrahydrofolate  (cytosol)
   Genes: AP027764_1_861

6. 2-Oxoglutarate dehydrogenase complex, EC 1.2.4.2
   NAD + 2-Oxoglutarate + CoA -> CO2 + NADH + Succinyl-CoA  (cytosol)
   Genes: AP027764_1_236 or AP027764_1_3110 or AP027764_1_3111 or AP027764_1_3511 or AP027764_1_3706 or AP027764_1_4291

7. enzyme N6-(dihydrolipoyl)lysine:NAD+ oxidoreductase, EC 1.8.1.4
   NAD + Dihydrolipoamide-E <-> H+ + NADH + Enzyme N6-(lipoyl)lysine  (cytosol)
   Genes: AP027764_1_236 or AP027764_1_3511 or AP027764_1_3706 or AP027764_1_4291

8. glycine:lipoylprotein oxidoreductase (decarboxylating and acceptor-aminomethylating), EC 1.4.4.2
   H+ + Glycine + Lipoylprotein <-> CO2 + S-Aminomethyldihydrolipoylprotein  (cytosol)
   Genes: AP027764_1_863

9. S-aminomethyldihydrolipoylprotein:(6S)-tetrahydrofolate aminomethyltransferase (ammonia-forming), EC 2.1.2.10
   Tetrahydrofolate + S-Aminomethyldihydrolipoylprotein -> NH3 + 5-10-Methylenetetrahydrofolate + Dihydrolipolprotein  (cytosol)
   Genes: AP027764_1_861

10. dihydrolipoylprotein:NAD+ oxidoreductase, EC 1.8.1.4
   NAD + Dihydrolipolprotein <-> H+ + NADH + Lipoylprotein  (cytosol)
   Genes: AP027764_1_236 or AP027764_1_3511 or AP027764_1_3706 or AP027764_1_4291

Genes: AP027764_1_3708, AP027764_1_863, AP027764_1_236, AP027764_1_3511, AP027764_1_3706, AP027764_1_4291, AP027764_1_3110, AP027764_1_3111, AP027764_1_861